One subsystem of Geobacter sulfurreducens PCA SEED model (ModelSEED/ProjectNotebooks), a genome-scale metabolic model of Geobacter sulfurreducens PCA: 16 reactions and 10 genes.

- Phosphate + H+ + Deoxyinosine <-> HYXN + deoxyribose-1-phosphate in the cytosol. Deoxyinosine:orthophosphate ribosyltransferase (EC 2.4.2.1), encoded by peg.1652.
- Phosphate + H+ + Inosine <-> HYXN + Ribose 1-phosphate in the cytosol. inosine:orthophosphate ribosyltransferase (EC 2.4.2.1), encoded by peg.1652.
- PRPP + HYXN -> PPi + IMP in the cytosol. IMP:pyrophosphate phosphoribosyltransferase (EC 2.4.2.8), encoded by peg.1009.
- GTP + L-Aspartate + IMP -> Phosphate + GDP + 2 H+ + Adenylosuccinate in the cytosol. IMP:L-aspartate ligase (GDP-forming) (EC 6.3.4.4), encoded by peg.3286.
- Adenylosuccinate <-> AMP + Fumarate in the cytosol. N6-(1,2-Dicarboxyethyl)AMP AMP-lyase (EC 4.3.2.2), encoded by peg.1621.
- H2O + NAD + IMP <-> NADH + H+ + XMP in the cytosol. IMP:NAD+ oxidoreductase (EC 1.1.1.205), encoded by peg.2182.
- H2O + ATP + L-Glutamine + XMP -> PPi + AMP + L-Glutamate + H+ + GMP in the cytosol. Xanthosine-5'-phosphate:L-glutamine amido-ligase (AMP-forming) (EC 6.3.5.2), encoded by peg.2181.
- Phosphate + H+ + Adenosine <-> Adenine + Ribose 1-phosphate in the cytosol. Adenosine:orthophosphate ribosyltransferase (EC 2.4.2.1), encoded by peg.1652.
- PRPP + Adenine -> PPi + AMP in the cytosol. AMP:pyrophosphate phosphoribosyltransferase (EC 2.4.2.7), encoded by peg.1515.
- Phosphate + H+ + Xanthosine <-> XAN + Ribose 1-phosphate in the cytosol. Xanthosine:orthophosphate ribosyltransferase (EC 2.4.2.1), encoded by peg.1652.
- Phosphate + H+ + Guanosine <-> Guanine + Ribose 1-phosphate in the cytosol. guanosine:orthophosphate ribosyltransferase (EC 2.4.2.1), encoded by peg.1652.
- PRPP + Guanine -> PPi + GMP in the cytosol. GMP:pyrophosphate phosphoribosyltransferase (EC 2.4.2.7), encoded by peg.1009.
- H2O + dGTP <-> H+ + Deoxyguanosine + Triphosphate in the cytosol. dGTP triphosphohydrolase (EC 3.1.5.1), encoded by peg.1237.
- ATP + dAMP <-> ADP + dADP in the cytosol. ATP:AMP phosphotransferase (EC 2.7.4.3), encoded by peg.2817.
- ATP + AMP <-> 2 ADP in the cytosol. ATP:AMP phosphotransferase (EC 2.7.4.3), encoded by peg.2817.
- ATP + GDP <-> ADP + GTP in the cytosol. ATP:nucleoside-diphosphate phosphatransferase (EC 2.7.4.6), encoded by peg.1101.

Genes: peg.3286, peg.1652, peg.2181, peg.1621, peg.1237, peg.2817, peg.2182, peg.1009, peg.1101, peg.1515

Subsystem: Purine conversions